Comamonas testosteroni S28 (Dengtongchu/Genome-metabolic-model): Inorganic polyphosphates metabolism
Organism: Comamonas testosteroni
3 reactions and 2 genes.
The model file names no subsystems; reactions are grouped by the subsystem or pathway that their identifiers have in BiGG, VMH, KEGG or MetaCyc, so a group may be only a fragment of its pathway.

reaction | equation | compartment | EC | gene rule | PMID
Inorganic diphosphatase | H2O + Diphosphate → 2 Phosphate + H+ | cytosol | - | NODE_13_length_160692_cov_54_652718_107 | -
Polyphosphate utilization  GDP dependent | 47 GDP + Polyphosphate 50 → 47 GTP + Inorganic triphosphate | cytosol | - | NODE_8_length_334676_cov_62_136907_176 | -
Polyphosphate kinase  PolyP synthesis | 47 ATP + Inorganic triphosphate ⇌ 47 ADP + Polyphosphate 50 | cytosol | - | NODE_8_length_334676_cov_62_136907_176 | -

Genes: NODE_13_length_160692_cov_54_652718_107, NODE_8_length_334676_cov_62_136907_176